KBase model GCF_000024265.1: genome-scale metabolic model of Eggerthella lenta DSM 2243

The model has 959 reactions, 935 metabolites and 643 genes. Metabolites by compartment: cytosol 858, extracellular space 77.
The model file names no subsystems; reactions are grouped by the subsystem or pathway that their identifiers have in BiGG, VMH, KEGG or MetaCyc, so a group may be only a fragment of its pathway.

Subsystems (reactions, genes):
- Reactions with no subsystem: 193, 160
- Glycerophospholipid metabolism: 85, 11
- Exchange and demand reactions: 78, 0
- Transport: 54, 50
- Purine metabolism: 47, 32
- Pyrimidine metabolism: 34, 26
- Fatty acid biosynthesis: 21, 14
- Porphyrin and chlorophyll metabolism: 19, 11
- Arginine and proline metabolism: 18, 21
- Lipopolysaccharide biosynthesis: 18, 0
- Phenylalanine, tyrosine and tryptophan biosynthesis: 16, 11
- Glycine, serine and threonine metabolism: 15, 15
- Ubiquinone and other terpenoid-quinone biosynthesis: 14, 8
- Glycolysis / Gluconeogenesis: 14, 15
- Oxidative Phosphorylation: 13, 54
- Amino sugar and nucleotide sugar metabolism: 13, 19
- Transport, Inner Membrane: 13, 21
- Terpenoid backbone biosynthesis: 12, 7
- Pantothenate and CoA biosynthesis: 11, 8
- Histidine metabolism: 11, 11
- Nicotinate and nicotinamide metabolism: 11, 8
- Folate biosynthesis: 10, 3
- Cysteine and methionine metabolism: 10, 9
- Alanine, aspartate and glutamate metabolism: 10, 10
- Lipopolysaccharide Biosynthesis / Recycling: 10, 0
- Riboflavin metabolism: 9, 1
- Inorganic Ion Transport and Metabolism: 8, 15
- Citrate cycle (TCA cycle): 8, 6
- Valine, leucine and isoleucine biosynthesis: 8, 6
- Pentose phosphate pathway: 8, 8
- Peptidoglycan biosynthesis: 7, 4
- Vitamin B6 metabolism: 7, 6
- Thiamine metabolism: 7, 5
- One carbon pool by folate: 7, 4
- Pyruvate metabolism: 7, 7
- Glyoxylate and dicarboxylate metabolism: 6, 27
- Lysine biosynthesis: 6, 4
- Streptomycin biosynthesis: 5, 5
- Fatty acid elongation: 5, 3
- Valine, leucine and isoleucine degradation: 5, 4
- Propanoate metabolism: 5, 4
- Cofactor and Prosthetic Group Biosynthesis: 4, 7
- beta-Alanine metabolism: 4, 5
- Galactose metabolism: 4, 5
- Transport, extracellular: 3, 3
- Nitrogen metabolism: 3, 3
- Methane metabolism: 3, 3
- Fructose and mannose metabolism: 3, 3
- D-Glutamine and D-glutamate metabolism: 3, 3
- Glutathione metabolism: 3, 5
- Glycerolipid metabolism: 3, 4
- Phenylalanine metabolism: 2, 3
- Taurine and hypotaurine metabolism: 2, 2
- Phosphonate and phosphinate metabolism: 2, 2
- Carbon fixation in photosynthetic organisms: 2, 3
- Pentose and glucuronate interconversions: 2, 2
- superpathway of chorismate metabolism: 2, 1
- Lysine degradation: 2, 2
- Starch and sucrose metabolism: 2, 1
- Citric Acid Cycle: 2, 37
- Butanoate metabolism: 2, 5
- adenosylcobalamin biosynthesis II (aerobic): 2, 1
- D-Alanine metabolism: 2, 1
- long-chain fatty acid activation: 2, 4
- Lipid A-core biosynthesis (E. coli K-12): 2, 0
- Fatty acid synthesis: 2, 0
- Alternate Carbon Metabolism: 1, 1
- (aminomethyl)phosphonate degradation: 1, 1
- Cysteine Metabolism: 1, 1
- Transport, Vacuolar: 1, 0
- Purine and Pyrimidine Biosynthesis: 1, 2
- poly(ribitol phosphate) wall teichoic acid biosynthesis I (B. subtilis): 1, 1
- Teichoic acid biosynthesis: 1, 1
- superpathway of phospholipid biosynthesis I (bacteria): 1, 2
- Peptidoglycan Metabolism: 1, 1
- Aminobenzoate degradation: 1, 1
- rubber biosynthesis: 1, 1
- ATP biosynthesis: 1, 5
- ophiobolin F biosynthesis: 1, 1
- aerobic respiration I (cytochrome c): 1, 37
- Quinone Biosynthesis: 1, 1
- Selenocompound metabolism: 1, 1
- Benzoate degradation: 1, 2
- Central Metabolism: 1, 4
- Carbon fixation pathways in prokaryotes: 1, 37
- Channel-type facilitator: 1, 3
- Styrene degradation: 1, 1
- trehalose biosynthesis I: 1, 1
- Tyrosine metabolism: 1, 1
- Nucleotide Metabolism: 1, 1
- arsenic detoxification (mammals): 1, 1
- superpathway of histidine, purine, and pyrimidine biosynthesis: 1, 2
- Fatty Acid Degradation: 1, 3
- Tryptophan metabolism: 1, 1
- Fatty acid activation: 1, 4
- Fatty Acid Metabolism: 1, 0
- Lipids: 1, 0
- L-lysine biosynthesis I: 1, 0
- L-leucine degradation I: 1, 0
- Toluene degradation: 1, 0
- L-isoleucine degradation I: 1, 0
- superpathway of (Kdo)2-lipid A biosynthesis: 1, 0
- Valine, leucine, and isoleucine metabolism: 1, 0
- 1,3-propanediol biosynthesis (engineered): 1, 0

Biomass reaction GramNegativeBiomass auto biomass: 35.5403 H2O + 40.1102 ATP + 0.00309647 NAD + 0.00309647 NADP + 0.00309647 CoA + 0.00309647 FAD + 0.00309647 Pyridoxal phosphate + 0.00309647 S-Adenosyl-L-methionine + 0.219088 L-Glutamate + 0.00309647 Heme + 0.00309647 Mn2+ + 0.50987 Glycine + 0.00309647 Zn2+ + 0.427934 L-Alanine + 0.135407 GTP + 0.285438 L-Lysine + 0.200831 L-Aspartate + 0.00309647 GSH + 0.00309647 Sulfate + 0.246697 L-Arginine + 0.0841036 CTP + 0.219088 L-Glutamine + 0.179456 L-Serine + 0.00309647 TPP + 0.00309647 Cu2+ + 0.127801 L-Methionine + 0.0908319 UTP + 0.00309647 Ca2+ + 0.0472019 L-Tryptophan + 0.154519 L-Phenylalanine + 0.120677 L-Tyrosine + 0.0761465 L-Cysteine + 0.00309647 Tetrahydrofolate + 0.00309647 Cl- + 0.375389 L-Leucine + 0.0114691 dATP + 0.00309647 Putrescine + 0.0792636 L-Histidine + 0.184355 L-Proline + 0.200831 L-Asparagine + 0.00309647 Co2+ + 0.352233 L-Valine + 0.211073 L-Threonine + 0.00309647 Calomide + 0.00309647 10-Formyltetrahydrofolate + 0.00309647 K+ + 0.00309647 Riboflavin + 0.0205675 dGTP + 0.00309647 Mg + 0.00309647 Spermidine + 0.241799 L-Isoleucine + 0.00309647 5-Methyltetrahydrofolate + 0.0205675 dCTP + 0.0114691 TTP + 0.00309647 Siroheme + 0.0250106 Bactoprenyl diphosphate + 0.00309647 Fe2+ + 0.00309647 fe3 + 0.00309647 ACP + 0.00309647 2-Demethylmenaquinone 8 + 0.0250106 core oligosaccharide lipid A + 0.00309647 Menaquinone 8 + 0.010648 phosphatidylethanolamine dioctadecanoyl + 0.010648 Phosphatidylglycerol dioctadecanoyl + 0.00309647 Ubiquinone-8 + 0.0250106 Peptidoglycan polymer (n subunits) + 0.010648 Diisoheptadecanoylphosphatidylethanolamine + 0.010648 Dianteisoheptadecanoylphosphatidylethanolamine + 0.010648 Diisoheptadecanoylphosphatidylglycerol + 0.010648 Dianteisoheptadecanoylphosphatidylglycerol + 0.010648 Stearoylcardiolipin (B. subtilis) + 0.010648 Isoheptadecanoylcardiolipin (B. subtilis) + 0.010648 Anteisoheptadecanoylcardiolipin (B. subtilis) + Protein biosynthesis + DNA replication + RNA transcription => 40 ADP + 39.9969 Phosphate + 0.484591 PPi + 40 H+ + 0.00309647 Dimethylbenzimidazole + 0.00309647 Cobinamide + Biomass + 0.00309647 apo-ACP + 0.0250106 Peptidoglycan polymer (n-1 subunits)